Arginine and proline metabolism in Klebsiella pneumoniae subsp. pneumoniae MGH 78578
Subsystem of model (Naufal-Alif28/KPN_GENRE), a genome-scale metabolic model of Klebsiella pneumoniae subsp. pneumoniae MGH 78578. It holds 4 reactions and 7 genes.
The model file names no subsystems; reactions are grouped by the subsystem or pathway that their identifiers have in BiGG, VMH, KEGG or MetaCyc, so a group may be only a fragment of its pathway.

- L-Arginine + Succinyl-CoA → CoA + H+ + N2-Succinyl-L-arginine in the cytosol. Arginine succinyltransferase (EC 2.3.1.109), encoded by astA [KPN_01222] or KPN_01494. Closed in the default model.
- 2 H2O + 2 H+ + N2-Succinyl-L-arginine → CO2 + 2 Ammonium + N2-Succinyl-L-ornithine in the cytosol. Succinylarginine dihydrolase (EC 3.5.3.23), encoded by KPN_01496 or astB [KPN_01224]. Closed in the default model.
- H2O + NAD+ + N2-Succinyl-L-glutamate 5-semialdehyde → 2 H+ + NADH + N2-Succinyl-L-glutamate in the cytosol. Succinylglutamic semialdehyde dehydrogenase (EC 1.2.1.71), encoded by astD [KPN_01223]. Closed in the default model.
- H2O + N2-Succinyl-L-glutamate → L-Glutamate + Succinate in the cytosol. Succinylglutamate desuccinylase (EC 3.5.1.96), encoded by astE [KPN_01225] or KPN_01497. Closed in the default model.

Genes: astA, KPN_01494, KPN_01496, astB, astE, KPN_01497, astD